# Cardiolipin Biosynthesis CL(12:0/i-12:0/14:0/i-15:0) (SMP0267061)

Organism: Mus musculus
Category: Metabolite Pathway / Metabolic

## Description
Cardiolipin (CL) is an important component of the inner mitochondrial membrane where it constitutes about 20% of the total lipid composition. It is essential for the optimal function of numerous enzymes that are involved in mitochondrial energy metabolism (Wikipedia). Cardiolipin biosynthesis occurs mainly in the mitochondria, but there also exists an alternative synthesis route for CDP-diacylglycerol that takes place in the endoplasmic reticulum. This second route may supplement this pathway. All membrane-localized enzymes are coloured dark green in the image. First, dihydroxyacetone phosphate (or glycerone phosphate) from glycolysis is used by the cytosolic enzyme glycerol-3-phosphate dehydrogenase [NAD(+)] to synthesize sn-glycerol 3-phosphate. Second, the mitochondrial outer membrane enzyme glycerol-3-phosphate acyltransferase esterifies an acyl-group to the sn-1 position of sn-glycerol 3-phosphate to form 1-acyl-sn-glycerol 3-phosphate (lysophosphatidic acid or LPA). Third, the enzyme 1-acyl-sn-glycerol-3-phosphate acyltransferase converts LPA into phosphatidic acid (PA or 1,2-diacyl-sn-glycerol 3-phosphate) by esterifying an acyl-group to the sn-2 position of the glycerol backbone. PA is then transferred to the inner mitochondrial membrane to continue cardiolipin synthesis. Fourth, magnesium-dependent phosphatidate cytidylyltransferase catalyzes the conversion of PA into CDP-diacylglycerol. Fifth, CDP-diacylglycerol--glycerol-3-phosphate 3-phosphatidyltransferase synthesizes phosphatidylglycerophosphate (PGP). Sixth, phosphatidylglycerophosphatase and protein-tyrosine phosphatase dephosphorylates PGP to form phosphatidylglycerol (PG). Last, cardiolipin synthase catalyzes the synthesis of cardiolipin by transferring a phosphatidyl group from a second CDP-diacylglycerol to PG. It requires a divalent metal cation cofactor.

## Reactions among these elements
1. Dihydroxyacetone phosphate + NADH => Glycerol 3-phosphate + NAD; enzyme: Glycerol-3-phosphate dehydrogenase [NAD(+)], cytoplasmic (Gpd1)
2. Lauroyl-CoA + Glycerol 3-phosphate => Coenzyme A + LysoPA(12:0/0:0); enzyme: Glycerol-3-phosphate acyltransferase (Gpam), glycerol-3-phosphate acyltransferase

## Proteins
Glycerol-3-phosphate dehydrogenase [NAD(+)], cytoplasmic (Gpd1, P13707); Glycerol-3-phosphate dehydrogenase [NAD(+)], cytoplasmic (Gpd1, Q5DTS5); 1-Acyl-sn-glycerol-3-phosphate acyltransferase epsilon (Agpat5, Q9D1E8); 1-acyl-sn-glycerol-3-phosphate acyltransferase epsilon (Agpat5, Q8CGN6); Phosphatidate cytidylyltransferase 2 (Cds2, Q99L43); Phosphatidate cytidylyltransferase 2 (Cds2, Q6NSU1); CDP-diacylglycerol--glycerol-3-phosphate 3-phosphatidyltransferase, mitochondrial (Pgs1, Q8BHF7); CDP-diacylglycerol--glycerol-3-phosphate 3-phosphatidyltransferase, mitochondrial (Pgs1, Q8R4R7); Phosphatidylglycerophosphatase and protein-tyrosine phosphatase 1 (Ptpmt1, Q66GT5); Phosphatidylglycerophosphatase and protein-tyrosine phosphatase 1 (Ptpmt1, Q9D622); Glycerol-3-phosphate acyltransferase; Cardiolipin synthase

## Genes in the diagram
Gpam, Crls1

## Metabolites
Coenzyme A; Cytidine monophosphate; Cytidine triphosphate; Dihydroxyacetone phosphate; Glycerol 3-phosphate; Hydrogen Ion; Isododecanoyl-CoA; Lauroyl-CoA; LysoPA(12:0/0:0); NAD; NADH; PG(16:0/16:0); Phosphate; Pyrophosphate; Water

## References
PMID 3027100, PMID 3755721, PMID 3015943, PMID 1721057, PMID 16682971, PMID 16141072